Ubiquinone and other terpenoid-quinone biosynthesis in an organism or community that the file does not name
Subsystem of N2E2_metabolic_model_Dmed_v2_KBase_model (oerbilgin/sandbox), a genome-scale metabolic model of an organism or community that the file does not name. It holds 15 reactions and 26 genes.
The model file names no subsystems; reactions are grouped by the subsystem or pathway that their identifiers have in BiGG, VMH, KEGG or MetaCyc, so a group may be only a fragment of its pathway.

1. L-Tyrosine:2-oxoglutarate aminotransferase (rxn00527_c0), EC 2.6.1.1, 2.6.1.5, 2.6.1.57
   2-Oxoglutarate + L-Tyrosine <=> L-Glutamate + p-hydroxyphenylpyruvate  (cytosol_0)
   Genes: ((N2E2_annotated_genome.CDS.7722 or N2E2_annotated_genome.CDS.8838 or N2E2_annotated_genome.CDS.9496 or N2E2_annotated_genome.CDS.8634 or N2E2_annotated_genome.CDS.6059 or N2E2_annotated_genome.CDS.11727 or N2E2_annotated_genome.CDS.10393 or N2E2_annotated_genome.CDS.7960 or N2E2_annotated_genome.CDS.8678)) or ((N2E2_annotated_genome.CDS.7279)) or ((N2E2_annotated_genome.CDS.11604) and (N2E2_annotated_genome.CDS.6482))

2. 4 Hydroxyphenylpyruvate oxygen oxidoreductase hydroxylating decarboxylating (rxn01827_c0), EC 1.13.11.27
   O2 + p-hydroxyphenylpyruvate <=> CO2 + Homogentisate  (cytosol_0)
   Genes: ((N2E2_annotated_genome.CDS.11222 or N2E2_annotated_genome.CDS.7716 or N2E2_annotated_genome.CDS.8300 or N2E2_annotated_genome.CDS.8287)) or ((N2E2_annotated_genome.CDS.11222 or N2E2_annotated_genome.CDS.7716 or N2E2_annotated_genome.CDS.8287 or N2E2_annotated_genome.CDS.8300))

3. chorismate pyruvate-lyase (4-hydroxybenzoate-forming) (rxn00966_c0), EC 4.1.3.40
   Chorismate => Pyruvate + 4-Hydroxybenzoate  (cytosol_0)
   Genes: N2E2_annotated_genome.CDS.10146

4. solanesyl-diphosphate:4-hydroxybenzoate nonaprenyltransferase (rxn05034_c0), EC 2.5.1.39
   4-Hydroxybenzoate + Solanesyl diphosphate <=> PPi + H+ + Nonaprenyl-4-hydroxybenzoate  (cytosol_0)
   Genes: N2E2_annotated_genome.CDS.10147

5. all trans octaprenyl diphosphate 4 hydroxybenzoate 3 octaprenyltransferase (rxn03893_c0), EC 2.5.1.-, 2.5.1.39
   4-Hydroxybenzoate + Farnesylfarnesylgeraniol => PPi + H+ + 3-Octaprenyl-4-hydroxybenzoate  (cytosol_0)
   Genes: N2E2_annotated_genome.CDS.10147

6. 3 octaprenyl 4 hydroxybenzoate carboxy lyase (rxn03393_c0), EC 4.1.1.-
   H+ + 3-Octaprenyl-4-hydroxybenzoate => CO2 + 2-Octaprenylphenol  (cytosol_0)
   Genes: ((N2E2_annotated_genome.CDS.10586)) or ((N2E2_annotated_genome.CDS.11143))

7. rxn03394 (rxn03394_c0), EC 1.14.13.-
   NADPH + O2 + H+ + 2-Octaprenylphenol => H2O + NADP + 2-Octaprenyl-6-hydroxyphenol  (cytosol_0)
   Genes: N2E2_annotated_genome.CDS.7049

8. S adenosyl L methionine 3 all trans octaprenylbenzene 1 2 diol 2 O methyltransferase (rxn03395_c0), EC 2.1.1.222
   S-Adenosyl-L-methionine + 2-Octaprenyl-6-hydroxyphenol <=> S-Adenosyl-homocysteine + H+ + 2-Octaprenyl-6-methoxyphenol  (cytosol_0)
   Genes: N2E2_annotated_genome.CDS.11611

9. 3-demethylubiquinone-9 3-o-methyltransferase (rxn11946_c0), EC 2.1.1.64
   S-Adenosyl-L-methionine + 2-Octaprenyl-3-methyl-5-hydroxy-6-methoxy-1,4-benzoquinone <=> S-Adenosyl-homocysteine + H+ + Ubiquinone-8  (cytosol_0)
   Genes: N2E2_annotated_genome.CDS.11611

10. 1R 6R 6 hydroxy 2 succinylcyclohexa 2 4 diene 1 carboxylate hydrolyase 2 succinylbenzoate forming (rxn02832_c0), EC 4.2.1.113
   SHCHC => H2O + Succinylbenzoate  (cytosol_0)
   Genes: unknown gene

11. O-Succinylbenzoate:CoA ligase (AMP-forming) (rxn02831_c0), EC 6.2.1.26
   ATP + CoA + Succinylbenzoate => AMP + H+ + PPi + Succinylbenzoyl-CoA  (cytosol_0)
   Genes: unknown gene

12. 4 2 carboxyphenyl 4 oxobutanoyl CoA dehydratase cyclizing (rxn05024_c0), EC 4.1.3.36
   H+ + Succinylbenzoyl-CoA => H2O + 1,4-Dihydroxy-2-naphthoyl-CoA  (cytosol_0)
   Genes: N2E2_annotated_genome.CDS.9584 or N2E2_annotated_genome.CDS.8342 or N2E2_annotated_genome.CDS.8343

13. Chorismate hydroxymutase (rxn01258_c0), EC 5.4.4.2, 5.4.99.6
   Chorismate => Isochorismate  (cytosol_0)
   Genes: unknown gene

14. rxn03397_c0, EC 2.1.1.201
   2-Octaprenyl-6-methoxy-1,4-benzoquinone + S-Adenosyl-L-methionine => S-Adenosyl-homocysteine + H+ + 2-Octaprenyl-3-methyl-6-methoxy-1,4-benzoquinone  (cytosol_0)
   Genes: unknown gene

15. 2 Octaprenyl 3 methyl 6 methoxy 1 4 benzoquinone NADPH2 oxygen oxidoreductase (rxn04139_c0), EC 1.14.13.-
   NADPH + O2 + H+ + 2-Octaprenyl-3-methyl-6-methoxy-1,4-benzoquinone => H2O + NADP + 2-Octaprenyl-3-methyl-5-hydroxy-6-methoxy-1,4-benzoquinone  (cytosol_0)
   Genes: N2E2_annotated_genome.CDS.10607

Genes: N2E2_annotated_genome.CDS.11611, N2E2_annotated_genome.CDS.10147, N2E2_annotated_genome.CDS.7722, N2E2_annotated_genome.CDS.8838, N2E2_annotated_genome.CDS.9496, N2E2_annotated_genome.CDS.8634, N2E2_annotated_genome.CDS.6059, N2E2_annotated_genome.CDS.11727, N2E2_annotated_genome.CDS.10393, N2E2_annotated_genome.CDS.7960, N2E2_annotated_genome.CDS.8678, N2E2_annotated_genome.CDS.7279, N2E2_annotated_genome.CDS.11604, N2E2_annotated_genome.CDS.6482, N2E2_annotated_genome.CDS.10146, N2E2_annotated_genome.CDS.10607, N2E2_annotated_genome.CDS.11222, N2E2_annotated_genome.CDS.7716, N2E2_annotated_genome.CDS.8300, N2E2_annotated_genome.CDS.8287, N2E2_annotated_genome.CDS.10586, N2E2_annotated_genome.CDS.11143, N2E2_annotated_genome.CDS.9584, N2E2_annotated_genome.CDS.8342, N2E2_annotated_genome.CDS.8343, N2E2_annotated_genome.CDS.7049